ecModel (SysBioChalmers/EnzymeConstrained_humanModels): Omega-6 fatty acid metabolism
Organism: Homo sapiens
193 reactions and 41 genes.

- H+ + linoleoyl-CoA + NADPH + O2 => pmet_HMR_2368 in the cytosol. (arm), encoded by FADS2 or FADS1 or FADS3.
- 0.0073409 prot_O95864 [extracellular] + pmet_HMR_2368 [cytosol] => gamma-linolenoyl-CoA [cytosol] + 2 H2O [cytosol] + NADP+ [cytosol]. (No1), encoded by FADS2.
- gamma-linolenoyl-CoA + H+ + malonyl-CoA => pmet_HMR_2371 in the cytosol. (arm), encoded by ELOVL5 or ELOVL1 or ELOVL4 or ELOVL3 or ELOVL7 or ELOVL6 or ELOVL2.
- 0.00010288 prot_Q9NYP7 [extracellular] + pmet_HMR_2371 [cytosol] => 3-oxo-dihomo-gamma-linolenoyl-CoA [cytosol] + CO2 [cytosol] + CoA [cytosol]. (No1), encoded by ELOVL5.
- 3-oxo-dihomo-gamma-linolenoyl-CoA + H+ + NADPH => 3(S)-hydroxy-dihomo-gamma-linolenoyl-CoA + NADP+ in the cytosol. HMR 2374, no gene assigned.
- 3(S)-hydroxy-dihomo-gamma-linolenoyl-CoA => H2O + trans-2-cis,cis,cis-8,11,14-eicosatetraenoyl-CoA in the cytosol. HMR 2376, no gene assigned.
- H+ + NADPH + trans-2-cis,cis,cis-8,11,14-eicosatetraenoyl-CoA => pmet_HMR_2378 in the cytosol. (arm), encoded by TECR or TECRL.
- 0.0016244 prot_Q9NZ01 [extracellular] + pmet_HMR_2378 [cytosol] => dihomo-gamma-linolenoyl-CoA [cytosol] + NADP+ [cytosol]. (No1), encoded by TECR.
- dihomo-gamma-linolenoyl-CoA + H+ + NADPH + O2 => pmet_HMR_2380 in the cytosol. (arm), encoded by FADS2 or FADS1 or FADS3.
- 0.0073409 prot_O95864 [extracellular] + pmet_HMR_2380 [cytosol] => arachidonyl-CoA [cytosol] + 2 H2O [cytosol] + NADP+ [cytosol]. (No1), encoded by FADS2.
- arachidonyl-CoA + H+ + malonyl-CoA => pmet_HMR_2383 in the cytosol. (arm), encoded by ELOVL5 or ELOVL1 or ELOVL4 or ELOVL3 or ELOVL7 or ELOVL6 or ELOVL2.
- 0.00010288 prot_Q9NYP7 [extracellular] + pmet_HMR_2383 [cytosol] => 3-oxo-docosa-7,10,13,16-all-cis-tetraenoyl-CoA [cytosol] + CO2 [cytosol] + CoA [cytosol]. (No1), encoded by ELOVL5.
- 3-oxo-docosa-7,10,13,16-all-cis-tetraenoyl-CoA [cytosol] + H+ [cytosol] + NADPH [cytosol] + 4.7893e-05 prot_Q53GQ0 [extracellular] => 3(S)-hydroxy-docosa-7,10,13,16-all-cis-tetraenoyl-CoA [cytosol] + NADP+ [cytosol]. (No1), encoded by HSD17B12.
- 3(S)-hydroxy-docosa-7,10,13,16-all-cis-tetraenoyl-CoA => pmet_HMR_2389 in the cytosol. (arm), encoded by HACD3 or HIGD2A or HACD1 or HACD4 or HACD2.
- 6.6138e-11 prot_Q9P035 [extracellular] + pmet_HMR_2389 [cytosol] => (2E,7Z,10Z,13Z,16Z)-docosapentaenoyl-CoA [cytosol] + H2O [cytosol]. (No1), encoded by HACD3.
- (2E,7Z,10Z,13Z,16Z)-docosapentaenoyl-CoA + H+ + NADPH => (7Z,10Z,13Z,16Z)-docosatetraenoyl-CoA + NADP+ in the cytosol. HMR 2391, no gene assigned.
- (7Z,10Z,13Z,16Z)-docosatetraenoyl-CoA + H+ + NADPH + O2 => (4Z,7Z,10Z,13Z,16Z)-docosapentaenoyl-CoA + 2 H2O + NADP+ in the cytosol. HMR 2393, no gene assigned.
- (7Z,10Z,13Z,16Z)-docosatetraenoyl-CoA + H+ + malonyl-CoA => pmet_HMR_2395 in the cytosol. (arm), encoded by ELOVL5 or ELOVL1 or ELOVL4 or ELOVL3 or ELOVL7 or ELOVL6 or ELOVL2.
- 0.00010288 prot_Q9NYP7 [extracellular] + pmet_HMR_2395 [cytosol] => 3-oxo-tetracosa-9,12,15,18-all-cis-tetraenoyl-CoA [cytosol] + CO2 [cytosol] + CoA [cytosol]. (No1), encoded by ELOVL5.
- 3-oxo-tetracosa-9,12,15,18-all-cis-tetraenoyl-CoA [cytosol] + H+ [cytosol] + NADPH [cytosol] + 4.7893e-05 prot_Q53GQ0 [extracellular] => 3(S)-hydroxy-tetracosa-12,15,18,21-all-cis-tetraenoyl-CoA [cytosol] + NADP+ [cytosol]. (No1), encoded by HSD17B12.
- 3(S)-hydroxy-tetracosa-12,15,18,21-all-cis-tetraenoyl-CoA => pmet_HMR_2399 in the cytosol. (arm), encoded by HACD3 or HIGD2A or HACD1 or HACD4 or HACD2.
- 6.6138e-11 prot_Q9P035 [extracellular] + pmet_HMR_2399 [cytosol] => 2-trans-9,12,15,18-all-cis-tetracosapentaenoyl-CoA [cytosol] + H2O [cytosol]. (No1), encoded by HACD3.
- 2-trans-9,12,15,18-all-cis-tetracosapentaenoyl-CoA + H+ + NADPH => pmet_HMR_2401 in the cytosol. (arm), encoded by TECR or TECRL.
- 0.0016244 prot_Q9NZ01 [extracellular] + pmet_HMR_2401 [cytosol] => (9Z,12Z,15Z,18Z)-tetracosatetraenoyl-CoA [cytosol] + NADP+ [cytosol]. (No1), encoded by TECR.
- (9Z,12Z,15Z,18Z)-tetracosatetraenoyl-CoA + H+ + NADPH + O2 => (6Z,9Z,12Z,15Z,18Z)-tetracosapentaenoyl-CoA + 2 H2O + NADP+ in the cytosol. HMR 2403, no gene assigned.
- 0.0016244 prot_Q5HYJ1 [extracellular] + pmet_HMR_2401 [cytosol] => (9Z,12Z,15Z,18Z)-tetracosatetraenoyl-CoA [cytosol] + NADP+ [cytosol]. (No2), encoded by TECRL.
- 6.6138e-11 prot_Q9BW72 [extracellular] + pmet_HMR_2399 [cytosol] => 2-trans-9,12,15,18-all-cis-tetracosapentaenoyl-CoA [cytosol] + H2O [cytosol]. (No2), encoded by HIGD2A.
- 6.6138e-11 prot_B0YJ81 [extracellular] + pmet_HMR_2399 [cytosol] => 2-trans-9,12,15,18-all-cis-tetracosapentaenoyl-CoA [cytosol] + H2O [cytosol]. (No3), encoded by HACD1.
- 6.6138e-11 prot_Q5VWC8 [extracellular] + pmet_HMR_2399 [cytosol] => 2-trans-9,12,15,18-all-cis-tetracosapentaenoyl-CoA [cytosol] + H2O [cytosol]. (No4), encoded by HACD4.
- 6.6138e-11 prot_Q6Y1H2 [extracellular] + pmet_HMR_2399 [cytosol] => 2-trans-9,12,15,18-all-cis-tetracosapentaenoyl-CoA [cytosol] + H2O [cytosol]. (No5), encoded by HACD2.
- 0.00010288 prot_Q9BW60 [extracellular] + pmet_HMR_2395 [cytosol] => 3-oxo-tetracosa-9,12,15,18-all-cis-tetraenoyl-CoA [cytosol] + CO2 [cytosol] + CoA [cytosol]. (No2), encoded by ELOVL1.
- 0.00010288 prot_Q9GZR5 [extracellular] + pmet_HMR_2395 [cytosol] => 3-oxo-tetracosa-9,12,15,18-all-cis-tetraenoyl-CoA [cytosol] + CO2 [cytosol] + CoA [cytosol]. (No3), encoded by ELOVL4.
- 0.00010288 prot_Q9HB03 [extracellular] + pmet_HMR_2395 [cytosol] => 3-oxo-tetracosa-9,12,15,18-all-cis-tetraenoyl-CoA [cytosol] + CO2 [cytosol] + CoA [cytosol]. (No4), encoded by ELOVL3.
- 0.00010288 prot_A1L3X0 [extracellular] + pmet_HMR_2395 [cytosol] => 3-oxo-tetracosa-9,12,15,18-all-cis-tetraenoyl-CoA [cytosol] + CO2 [cytosol] + CoA [cytosol]. (No5), encoded by ELOVL7.
- 0.00010288 prot_Q9H5J4 [extracellular] + pmet_HMR_2395 [cytosol] => 3-oxo-tetracosa-9,12,15,18-all-cis-tetraenoyl-CoA [cytosol] + CO2 [cytosol] + CoA [cytosol]. (No6), encoded by ELOVL6.
- 0.00010288 prot_Q9NXB9 [extracellular] + pmet_HMR_2395 [cytosol] => 3-oxo-tetracosa-9,12,15,18-all-cis-tetraenoyl-CoA [cytosol] + CO2 [cytosol] + CoA [cytosol]. (No7), encoded by ELOVL2.
- 6.6138e-11 prot_Q9BW72 [extracellular] + pmet_HMR_2389 [cytosol] => (2E,7Z,10Z,13Z,16Z)-docosapentaenoyl-CoA [cytosol] + H2O [cytosol]. (No2), encoded by HIGD2A.
- 6.6138e-11 prot_B0YJ81 [extracellular] + pmet_HMR_2389 [cytosol] => (2E,7Z,10Z,13Z,16Z)-docosapentaenoyl-CoA [cytosol] + H2O [cytosol]. (No3), encoded by HACD1.
- 6.6138e-11 prot_Q5VWC8 [extracellular] + pmet_HMR_2389 [cytosol] => (2E,7Z,10Z,13Z,16Z)-docosapentaenoyl-CoA [cytosol] + H2O [cytosol]. (No4), encoded by HACD4.
- 6.6138e-11 prot_Q6Y1H2 [extracellular] + pmet_HMR_2389 [cytosol] => (2E,7Z,10Z,13Z,16Z)-docosapentaenoyl-CoA [cytosol] + H2O [cytosol]. (No5), encoded by HACD2.
- 0.00010288 prot_Q9BW60 [extracellular] + pmet_HMR_2383 [cytosol] => 3-oxo-docosa-7,10,13,16-all-cis-tetraenoyl-CoA [cytosol] + CO2 [cytosol] + CoA [cytosol]. (No2), encoded by ELOVL1.
- 0.00010288 prot_Q9GZR5 [extracellular] + pmet_HMR_2383 [cytosol] => 3-oxo-docosa-7,10,13,16-all-cis-tetraenoyl-CoA [cytosol] + CO2 [cytosol] + CoA [cytosol]. (No3), encoded by ELOVL4.
- 0.00010288 prot_Q9HB03 [extracellular] + pmet_HMR_2383 [cytosol] => 3-oxo-docosa-7,10,13,16-all-cis-tetraenoyl-CoA [cytosol] + CO2 [cytosol] + CoA [cytosol]. (No4), encoded by ELOVL3.
- 0.00010288 prot_A1L3X0 [extracellular] + pmet_HMR_2383 [cytosol] => 3-oxo-docosa-7,10,13,16-all-cis-tetraenoyl-CoA [cytosol] + CO2 [cytosol] + CoA [cytosol]. (No5), encoded by ELOVL7.
- 0.00010288 prot_Q9H5J4 [extracellular] + pmet_HMR_2383 [cytosol] => 3-oxo-docosa-7,10,13,16-all-cis-tetraenoyl-CoA [cytosol] + CO2 [cytosol] + CoA [cytosol]. (No6), encoded by ELOVL6.
- 0.00010288 prot_Q9NXB9 [extracellular] + pmet_HMR_2383 [cytosol] => 3-oxo-docosa-7,10,13,16-all-cis-tetraenoyl-CoA [cytosol] + CO2 [cytosol] + CoA [cytosol]. (No7), encoded by ELOVL2.
- 0.00079365 prot_O60427 [extracellular] + pmet_HMR_2380 [cytosol] => arachidonyl-CoA [cytosol] + 2 H2O [cytosol] + NADP+ [cytosol]. (No2), encoded by FADS1.
- 0.00079365 prot_Q9Y5Q0 [extracellular] + pmet_HMR_2380 [cytosol] => arachidonyl-CoA [cytosol] + 2 H2O [cytosol] + NADP+ [cytosol]. (No3), encoded by FADS3.
- dihomo-gamma-linolenoyl-CoA + H+ + malonyl-CoA => pmet_HMR_2415 in the cytosol. (arm), encoded by ELOVL5 or ELOVL1 or ELOVL4 or ELOVL3 or ELOVL7 or ELOVL6 or ELOVL2.
- 0.00010288 prot_Q9NYP7 [extracellular] + pmet_HMR_2415 [cytosol] => 3-oxo-docosa-cis,cis,cis-10,13,16-trienoyl-CoA [cytosol] + CO2 [cytosol] + CoA [cytosol]. (No1), encoded by ELOVL5.
- 3-oxo-docosa-cis,cis,cis-10,13,16-trienoyl-CoA [cytosol] + H+ [cytosol] + NADPH [cytosol] + 4.7893e-05 prot_Q53GQ0 [extracellular] => 3(S)-hydroxy-10,13,16-all-cis-docosatrienoyl-CoA [cytosol] + NADP+ [cytosol]. (No1), encoded by HSD17B12.
- 3(S)-hydroxy-10,13,16-all-cis-docosatrienoyl-CoA => pmet_HMR_2419 in the cytosol. (arm), encoded by HACD3 or HIGD2A or HACD1 or HACD4 or HACD2.
- 6.6138e-11 prot_Q9P035 [extracellular] + pmet_HMR_2419 [cytosol] => H2O [cytosol] + trans,cis,cis,cis-2,10,13,16-docosatetraenoyl-CoA [cytosol]. (No1), encoded by HACD3.
- H+ + NADPH + trans,cis,cis,cis-2,10,13,16-docosatetraenoyl-CoA => pmet_HMR_2421 in the cytosol. (arm), encoded by TECR or TECRL.
- 0.0016244 prot_Q9NZ01 [extracellular] + pmet_HMR_2421 [cytosol] => 10,13,16-docosatrienoyl-CoA [cytosol] + NADP+ [cytosol]. (No1), encoded by TECR.
- 0.0016244 prot_Q5HYJ1 [extracellular] + pmet_HMR_2421 [cytosol] => 10,13,16-docosatrienoyl-CoA [cytosol] + NADP+ [cytosol]. (No2), encoded by TECRL.
- 6.6138e-11 prot_Q9BW72 [extracellular] + pmet_HMR_2419 [cytosol] => H2O [cytosol] + trans,cis,cis,cis-2,10,13,16-docosatetraenoyl-CoA [cytosol]. (No2), encoded by HIGD2A.
- 6.6138e-11 prot_B0YJ81 [extracellular] + pmet_HMR_2419 [cytosol] => H2O [cytosol] + trans,cis,cis,cis-2,10,13,16-docosatetraenoyl-CoA [cytosol]. (No3), encoded by HACD1.
- 6.6138e-11 prot_Q5VWC8 [extracellular] + pmet_HMR_2419 [cytosol] => H2O [cytosol] + trans,cis,cis,cis-2,10,13,16-docosatetraenoyl-CoA [cytosol]. (No4), encoded by HACD4.
- 6.6138e-11 prot_Q6Y1H2 [extracellular] + pmet_HMR_2419 [cytosol] => H2O [cytosol] + trans,cis,cis,cis-2,10,13,16-docosatetraenoyl-CoA [cytosol]. (No5), encoded by HACD2.
- 0.00010288 prot_Q9BW60 [extracellular] + pmet_HMR_2415 [cytosol] => 3-oxo-docosa-cis,cis,cis-10,13,16-trienoyl-CoA [cytosol] + CO2 [cytosol] + CoA [cytosol]. (No2), encoded by ELOVL1.
- 0.00010288 prot_Q9GZR5 [extracellular] + pmet_HMR_2415 [cytosol] => 3-oxo-docosa-cis,cis,cis-10,13,16-trienoyl-CoA [cytosol] + CO2 [cytosol] + CoA [cytosol]. (No3), encoded by ELOVL4.
- 0.00010288 prot_Q9HB03 [extracellular] + pmet_HMR_2415 [cytosol] => 3-oxo-docosa-cis,cis,cis-10,13,16-trienoyl-CoA [cytosol] + CO2 [cytosol] + CoA [cytosol]. (No4), encoded by ELOVL3.
- 0.00010288 prot_A1L3X0 [extracellular] + pmet_HMR_2415 [cytosol] => 3-oxo-docosa-cis,cis,cis-10,13,16-trienoyl-CoA [cytosol] + CO2 [cytosol] + CoA [cytosol]. (No5), encoded by ELOVL7.
- 0.00010288 prot_Q9H5J4 [extracellular] + pmet_HMR_2415 [cytosol] => 3-oxo-docosa-cis,cis,cis-10,13,16-trienoyl-CoA [cytosol] + CO2 [cytosol] + CoA [cytosol]. (No6), encoded by ELOVL6.
- 0.00010288 prot_Q9NXB9 [extracellular] + pmet_HMR_2415 [cytosol] => 3-oxo-docosa-cis,cis,cis-10,13,16-trienoyl-CoA [cytosol] + CO2 [cytosol] + CoA [cytosol]. (No7), encoded by ELOVL2.
- 0.0016244 prot_Q5HYJ1 [extracellular] + pmet_HMR_2378 [cytosol] => dihomo-gamma-linolenoyl-CoA [cytosol] + NADP+ [cytosol]. (No2), encoded by TECRL.
- 0.00010288 prot_Q9BW60 [extracellular] + pmet_HMR_2371 [cytosol] => 3-oxo-dihomo-gamma-linolenoyl-CoA [cytosol] + CO2 [cytosol] + CoA [cytosol]. (No2), encoded by ELOVL1.
- 0.00010288 prot_Q9GZR5 [extracellular] + pmet_HMR_2371 [cytosol] => 3-oxo-dihomo-gamma-linolenoyl-CoA [cytosol] + CO2 [cytosol] + CoA [cytosol]. (No3), encoded by ELOVL4.
- 0.00010288 prot_Q9HB03 [extracellular] + pmet_HMR_2371 [cytosol] => 3-oxo-dihomo-gamma-linolenoyl-CoA [cytosol] + CO2 [cytosol] + CoA [cytosol]. (No4), encoded by ELOVL3.
- 0.00010288 prot_A1L3X0 [extracellular] + pmet_HMR_2371 [cytosol] => 3-oxo-dihomo-gamma-linolenoyl-CoA [cytosol] + CO2 [cytosol] + CoA [cytosol]. (No5), encoded by ELOVL7.
- 0.00010288 prot_Q9H5J4 [extracellular] + pmet_HMR_2371 [cytosol] => 3-oxo-dihomo-gamma-linolenoyl-CoA [cytosol] + CO2 [cytosol] + CoA [cytosol]. (No6), encoded by ELOVL6.
- 0.00010288 prot_Q9NXB9 [extracellular] + pmet_HMR_2371 [cytosol] => 3-oxo-dihomo-gamma-linolenoyl-CoA [cytosol] + CO2 [cytosol] + CoA [cytosol]. (No7), encoded by ELOVL2.
- 0.00079365 prot_O60427 [extracellular] + pmet_HMR_2368 [cytosol] => gamma-linolenoyl-CoA [cytosol] + 2 H2O [cytosol] + NADP+ [cytosol]. (No2), encoded by FADS1.
- 0.00079365 prot_Q9Y5Q0 [extracellular] + pmet_HMR_2368 [cytosol] => gamma-linolenoyl-CoA [cytosol] + 2 H2O [cytosol] + NADP+ [cytosol]. (No3), encoded by FADS3.
- (6Z,9Z,12Z,15Z,18Z)-tetracosapentaenoyl-CoA + O2 => pmet_HMR_2408 in the peroxisome. (arm), encoded by ACOX3 or ACOX1.
- 12.8601 prot_O15254 [extracellular] + pmet_HMR_2408 [peroxisome] => H2O2 [peroxisome] + trans-2-all-cis-6,9,12,15,18-tetracosahexaenoyl-CoA [peroxisome]. (No1), encoded by ACOX3.
- H2O [peroxisome] + trans-2-all-cis-6,9,12,15,18-tetracosahexaenoyl-CoA [peroxisome] + 1.5288e-07 prot_P40939 [extracellular] + 1.5288e-07 prot_Q08426 [extracellular] + 1.5288e-07 prot_O75521 [extracellular] + 1.5288e-07 prot_P42126 [extracellular] => 3(S)-hydroxy-tetracosa-6,9,12,15,18-all-cis-pentaenoyl-CoA [peroxisome]. (No1), encoded by HADHA and EHHADH and ECI1 and ECI2.
- 3(S)-hydroxy-tetracosa-6,9,12,15,18-all-cis-pentaenoyl-CoA [peroxisome] + NAD+ [peroxisome] + 1.5288e-07 prot_Q08426 [extracellular] + 1.5288e-07 prot_P09110 [extracellular] + 1.5288e-07 prot_P51659 [extracellular] => 3-oxo-all-cis-6,9,12,15,18-tetracosapentaenoyl-CoA [peroxisome] + H+ [peroxisome] + NADH [peroxisome]. (No1), encoded by ACAA1 and EHHADH and HSD17B4.
- 3-oxo-all-cis-6,9,12,15,18-tetracosapentaenoyl-CoA [peroxisome] + CoA [peroxisome] + 1.8769e-05 prot_P09110 [extracellular] + 1.8769e-05 prot_Q9ULV0 [extracellular] => (4Z,7Z,10Z,13Z,16Z)-docosapentaenoyl-CoA [peroxisome] + acetyl-CoA [peroxisome]. (No1), encoded by ACAA1 and MYO5B.
- (4Z,7Z,10Z)-hexadecatrienoyl-CoA [peroxisome] + acetyl-CoA [peroxisome] + 0.00019841 prot_P09110 [extracellular] + 0.00019841 prot_Q9ULV0 [extracellular] => 3-oxo-(6Z,9Z,12Z)-octadecatrienoyl-CoA [peroxisome] + CoA [peroxisome]. (No1), encoded by ACAA1 and MYO5B.
- 3-oxo-(6Z,9Z,12Z)-octadecatrienoyl-CoA [peroxisome] + H+ [peroxisome] + NADH [peroxisome] + 5.4466e-07 prot_Q08426 [extracellular] + 5.4466e-07 prot_P09110 [extracellular] + 5.4466e-07 prot_P51659 [extracellular] => 3(S)-hydroxy-(6Z,9Z,12Z)-octadecatrienoyl-CoA [peroxisome] + NAD+ [peroxisome]. (reversible) (No1), encoded by ACAA1 and EHHADH and HSD17B4.
- 3(S)-hydroxy-(6Z,9Z,12Z)-octadecatrienoyl-CoA [peroxisome] + NAD+ [peroxisome] + 1.5288e-07 prot_Q08426 [extracellular] + 1.5288e-07 prot_P09110 [extracellular] + 1.5288e-07 prot_P51659 [extracellular] => 3-oxo-(6Z,9Z,12Z)-octadecatrienoyl-CoA [peroxisome] + H+ [peroxisome] + NADH [peroxisome]. (No1), encoded by ACAA1 and EHHADH and HSD17B4.
- 3-oxo-(6Z,9Z,12Z)-octadecatrienoyl-CoA [peroxisome] + CoA [peroxisome] + 1.8769e-05 prot_P09110 [extracellular] + 1.8769e-05 prot_Q9ULV0 [extracellular] => (4Z,7Z,10Z)-hexadecatrienoyl-CoA [peroxisome] + acetyl-CoA [peroxisome]. (reversible) (No1), encoded by ACAA1 and MYO5B.
- (4Z,7Z,10Z)-hexadecatrienoyl-CoA + O2 => pmet_HMR_3470 in the peroxisome. (arm), encoded by ACOX3 or ACOX1.
- 12.8601 prot_O15254 [extracellular] + pmet_HMR_3470 [peroxisome] => (2E,4Z,7Z,10Z)-hexadecatetraenoyl-CoA [peroxisome] + H2O2 [peroxisome]. (No1), encoded by ACOX3.
- (2E,4Z,7Z,10Z)-hexadecatetraenoyl-CoA + H+ + NADPH => pmet_HMR_3471 in the peroxisome. (arm), encoded by DECR1 or DECR2 or ENSG00000274296.
- 2.924e-05 prot_Q16698 [extracellular] + pmet_HMR_3471 [peroxisome] => (3Z,7Z,10Z)-hexadecatrienoyl-CoA [peroxisome] + NADP+ [peroxisome]. (No1), encoded by DECR1.
- (3Z,7Z,10Z)-hexadecatrienoyl-CoA [peroxisome] + 1.5288e-07 prot_P40939 [extracellular] + 1.5288e-07 prot_Q08426 [extracellular] + 1.5288e-07 prot_O75521 [extracellular] + 1.5288e-07 prot_P42126 [extracellular] => trans,cis,cis-2,7,10-hexadecatrienoyl-CoA [peroxisome]. (No1), encoded by HADHA and EHHADH and ECI1 and ECI2.
- (3Z,7Z,10Z)-hexadecatrienoyl-CoA + NADP+ => pmet_HMR_3471_REV in the peroxisome. (reversible) (arm), encoded by DECR1 or DECR2 or ENSG00000274296.
- 6.4094e-05 prot_Q16698 [extracellular] + pmet_HMR_3471_REV [peroxisome] => (2E,4Z,7Z,10Z)-hexadecatetraenoyl-CoA [peroxisome] + H+ [peroxisome] + NADPH [peroxisome]. (reversible) (No1), encoded by DECR1.
- 6.4094e-05 prot_Q9NUI1 [extracellular] + pmet_HMR_3471_REV [peroxisome] => (2E,4Z,7Z,10Z)-hexadecatetraenoyl-CoA [peroxisome] + H+ [peroxisome] + NADPH [peroxisome]. (reversible) (No2), encoded by DECR2.
- 2.924e-05 prot_Q9NUI1 [extracellular] + pmet_HMR_3471 [peroxisome] => (3Z,7Z,10Z)-hexadecatrienoyl-CoA [peroxisome] + NADP+ [peroxisome]. (No2), encoded by DECR2.
- 12.8601 prot_Q15067 [extracellular] + pmet_HMR_3470 [peroxisome] => (2E,4Z,7Z,10Z)-hexadecatetraenoyl-CoA [peroxisome] + H2O2 [peroxisome]. (No2), encoded by ACOX1.
- 12.8601 prot_Q15067 [extracellular] + pmet_HMR_2408 [peroxisome] => H2O2 [peroxisome] + trans-2-all-cis-6,9,12,15,18-tetracosahexaenoyl-CoA [peroxisome]. (No2), encoded by ACOX1.
- H+ + linoleoyl-CoA + malonyl-CoA => pmet_HMR_2423 in the cytosol. (arm), encoded by ELOVL5 or ELOVL1 or ELOVL4 or ELOVL3 or ELOVL7 or ELOVL6 or ELOVL2.
- 0.00010288 prot_Q9NYP7 [extracellular] + pmet_HMR_2423 [cytosol] => 3-oxoeicosa-cis,cis-11,14-dienoyl-CoA [cytosol] + CO2 [cytosol] + CoA [cytosol]. (No1), encoded by ELOVL5.
- 3-oxoeicosa-cis,cis-11,14-dienoyl-CoA [cytosol] + H+ [cytosol] + NADPH [cytosol] + 4.7893e-05 prot_Q53GQ0 [extracellular] => (3S)-hydroxy-eicosa-cis,cis-11,14-dienoyl-CoA [cytosol] + NADP+ [cytosol]. (No1), encoded by HSD17B12.
- (3S)-hydroxy-eicosa-cis,cis-11,14-dienoyl-CoA => pmet_HMR_2428 in the cytosol. (arm), encoded by HACD3 or HIGD2A or HACD1 or HACD4 or HACD2.
- 6.6138e-11 prot_Q9P035 [extracellular] + pmet_HMR_2428 [cytosol] => H2O [cytosol] + trans,cis,cis-2,11,14-eicosatrienoyl-CoA [cytosol]. (No1), encoded by HACD3.
- H+ + NADPH + trans,cis,cis-2,11,14-eicosatrienoyl-CoA => pmet_HMR_2430 in the cytosol. (arm), encoded by TECR or TECRL.
- 0.0016244 prot_Q9NZ01 [extracellular] + pmet_HMR_2430 [cytosol] => (11Z,14Z)-eicosadienoyl-CoA [cytosol] + NADP+ [cytosol]. (No1), encoded by TECR.
- (11Z,14Z)-eicosadienoyl-CoA + H+ + malonyl-CoA => pmet_HMR_2433 in the cytosol. (arm), encoded by ELOVL5 or ELOVL1 or ELOVL4 or ELOVL3 or ELOVL7 or ELOVL6 or ELOVL2.
- 0.00010288 prot_Q9NYP7 [extracellular] + pmet_HMR_2433 [cytosol] => 3-oxodocasa-cis,cis-13,16-dienoyl-CoA [cytosol] + CO2 [cytosol] + CoA [cytosol]. (No1), encoded by ELOVL5.
- 3-oxodocasa-cis,cis-13,16-dienoyl-CoA [cytosol] + H+ [cytosol] + NADPH [cytosol] + 4.7893e-05 prot_Q53GQ0 [extracellular] => (3S)-hydroxy-docasa-cis,cis-13,16-dienoyl-CoA [cytosol] + NADP+ [cytosol]. (No1), encoded by HSD17B12.
- (3S)-hydroxy-docasa-cis,cis-13,16-dienoyl-CoA => pmet_HMR_2435 in the cytosol. (arm), encoded by HACD3 or HIGD2A or HACD1 or HACD4 or HACD2.
- 6.6138e-11 prot_Q9P035 [extracellular] + pmet_HMR_2435 [cytosol] => H2O [cytosol] + trans,cis,cis-2,13,16-docasatrienoyl-CoA [cytosol]. (No1), encoded by HACD3.
- H+ + NADPH + trans,cis,cis-2,13,16-docasatrienoyl-CoA => pmet_HMR_2436 in the cytosol. (arm), encoded by TECR or TECRL.
- 0.0016244 prot_Q9NZ01 [extracellular] + pmet_HMR_2436 [cytosol] => (13Z,16Z)-docosadienoyl-CoA [cytosol] + NADP+ [cytosol]. (No1), encoded by TECR.
- 0.0016244 prot_Q5HYJ1 [extracellular] + pmet_HMR_2436 [cytosol] => (13Z,16Z)-docosadienoyl-CoA [cytosol] + NADP+ [cytosol]. (No2), encoded by TECRL.
- 6.6138e-11 prot_Q9BW72 [extracellular] + pmet_HMR_2435 [cytosol] => H2O [cytosol] + trans,cis,cis-2,13,16-docasatrienoyl-CoA [cytosol]. (No2), encoded by HIGD2A.
- 6.6138e-11 prot_B0YJ81 [extracellular] + pmet_HMR_2435 [cytosol] => H2O [cytosol] + trans,cis,cis-2,13,16-docasatrienoyl-CoA [cytosol]. (No3), encoded by HACD1.
- 6.6138e-11 prot_Q5VWC8 [extracellular] + pmet_HMR_2435 [cytosol] => H2O [cytosol] + trans,cis,cis-2,13,16-docasatrienoyl-CoA [cytosol]. (No4), encoded by HACD4.
- 6.6138e-11 prot_Q6Y1H2 [extracellular] + pmet_HMR_2435 [cytosol] => H2O [cytosol] + trans,cis,cis-2,13,16-docasatrienoyl-CoA [cytosol]. (No5), encoded by HACD2.
- 0.00010288 prot_Q9BW60 [extracellular] + pmet_HMR_2433 [cytosol] => 3-oxodocasa-cis,cis-13,16-dienoyl-CoA [cytosol] + CO2 [cytosol] + CoA [cytosol]. (No2), encoded by ELOVL1.
- 0.00010288 prot_Q9GZR5 [extracellular] + pmet_HMR_2433 [cytosol] => 3-oxodocasa-cis,cis-13,16-dienoyl-CoA [cytosol] + CO2 [cytosol] + CoA [cytosol]. (No3), encoded by ELOVL4.
- 0.00010288 prot_Q9HB03 [extracellular] + pmet_HMR_2433 [cytosol] => 3-oxodocasa-cis,cis-13,16-dienoyl-CoA [cytosol] + CO2 [cytosol] + CoA [cytosol]. (No4), encoded by ELOVL3.
- 0.00010288 prot_A1L3X0 [extracellular] + pmet_HMR_2433 [cytosol] => 3-oxodocasa-cis,cis-13,16-dienoyl-CoA [cytosol] + CO2 [cytosol] + CoA [cytosol]. (No5), encoded by ELOVL7.
- 0.00010288 prot_Q9H5J4 [extracellular] + pmet_HMR_2433 [cytosol] => 3-oxodocasa-cis,cis-13,16-dienoyl-CoA [cytosol] + CO2 [cytosol] + CoA [cytosol]. (No6), encoded by ELOVL6.
- 0.00010288 prot_Q9NXB9 [extracellular] + pmet_HMR_2433 [cytosol] => 3-oxodocasa-cis,cis-13,16-dienoyl-CoA [cytosol] + CO2 [cytosol] + CoA [cytosol]. (No7), encoded by ELOVL2.
- 0.0016244 prot_Q5HYJ1 [extracellular] + pmet_HMR_2430 [cytosol] => (11Z,14Z)-eicosadienoyl-CoA [cytosol] + NADP+ [cytosol]. (No2), encoded by TECRL.
- 6.6138e-11 prot_Q9BW72 [extracellular] + pmet_HMR_2428 [cytosol] => H2O [cytosol] + trans,cis,cis-2,11,14-eicosatrienoyl-CoA [cytosol]. (No2), encoded by HIGD2A.
- 6.6138e-11 prot_B0YJ81 [extracellular] + pmet_HMR_2428 [cytosol] => H2O [cytosol] + trans,cis,cis-2,11,14-eicosatrienoyl-CoA [cytosol]. (No3), encoded by HACD1.
- 6.6138e-11 prot_Q5VWC8 [extracellular] + pmet_HMR_2428 [cytosol] => H2O [cytosol] + trans,cis,cis-2,11,14-eicosatrienoyl-CoA [cytosol]. (No4), encoded by HACD4.
- 6.6138e-11 prot_Q6Y1H2 [extracellular] + pmet_HMR_2428 [cytosol] => H2O [cytosol] + trans,cis,cis-2,11,14-eicosatrienoyl-CoA [cytosol]. (No5), encoded by HACD2.
- 0.00010288 prot_Q9BW60 [extracellular] + pmet_HMR_2423 [cytosol] => 3-oxoeicosa-cis,cis-11,14-dienoyl-CoA [cytosol] + CO2 [cytosol] + CoA [cytosol]. (No2), encoded by ELOVL1.
- 0.00010288 prot_Q9GZR5 [extracellular] + pmet_HMR_2423 [cytosol] => 3-oxoeicosa-cis,cis-11,14-dienoyl-CoA [cytosol] + CO2 [cytosol] + CoA [cytosol]. (No3), encoded by ELOVL4.
- 0.00010288 prot_Q9HB03 [extracellular] + pmet_HMR_2423 [cytosol] => 3-oxoeicosa-cis,cis-11,14-dienoyl-CoA [cytosol] + CO2 [cytosol] + CoA [cytosol]. (No4), encoded by ELOVL3.
- 0.00010288 prot_A1L3X0 [extracellular] + pmet_HMR_2423 [cytosol] => 3-oxoeicosa-cis,cis-11,14-dienoyl-CoA [cytosol] + CO2 [cytosol] + CoA [cytosol]. (No5), encoded by ELOVL7.
- 0.00010288 prot_Q9H5J4 [extracellular] + pmet_HMR_2423 [cytosol] => 3-oxoeicosa-cis,cis-11,14-dienoyl-CoA [cytosol] + CO2 [cytosol] + CoA [cytosol]. (No6), encoded by ELOVL6.
- 0.00010288 prot_Q9NXB9 [extracellular] + pmet_HMR_2423 [cytosol] => 3-oxoeicosa-cis,cis-11,14-dienoyl-CoA [cytosol] + CO2 [cytosol] + CoA [cytosol]. (No7), encoded by ELOVL2.
- arachidonyl-CoA + FAD => pmet_HMR_3444 in the mitochondria. (arm), encoded by ACADVL or ACADL or ACADM or ACAD9.
- 6.825e-06 prot_P49748 [extracellular] + pmet_HMR_3444 [mitochondria] => 2-trans-cis,cis,cis,cis-4,8,11,14-eicosapentaenoyl-CoA [mitochondria] + FADH2 [mitochondria]. (No1), encoded by ACADVL.
- 2-trans-cis,cis,cis,cis-4,8,11,14-eicosapentaenoyl-CoA => pmet_HMR_3445 in the mitochondria. (arm), encoded by ECI1 or ECI2.
- 1.0175e-05 prot_P42126 [extracellular] + pmet_HMR_3445 [mitochondria] => trans-3-cis-5,8,11,14-eicosapentaenoyl-CoA [mitochondria]. (No1), encoded by ECI1.
- 1.0175e-05 prot_O75521 [extracellular] + pmet_HMR_3445 [mitochondria] => trans-3-cis-5,8,11,14-eicosapentaenoyl-CoA [mitochondria]. (No2), encoded by ECI2.
- 2-trans-cis,cis,cis,cis-4,8,11,14-eicosapentaenoyl-CoA + H+ + NADPH => pmet_HMR_3446 in the mitochondria. (arm), encoded by DECR1 or DECR2 or ENSG00000274296.
- pmet_HMR_3446 [mitochondria] + 2.924e-05 prot_Q16698 [extracellular] => NADP+ [mitochondria] + trans-3-cis-8,11,14-eicosatetraenoyl-CoA [mitochondria]. (No1), encoded by DECR1.
- trans-3-cis-8,11,14-eicosatetraenoyl-CoA => pmet_HMR_3447 in the mitochondria. (arm), encoded by ECH1 or ECI1 or ECI2 or ENSG00000282853.
- pmet_HMR_3447 [mitochondria] + 5.6805e-08 prot_Q13011 [extracellular] => trans-2-cis,cis,cis-8,11,14-eicosatetraenoyl-CoA [mitochondria]. (No1), encoded by ECH1.
- H2O [mitochondria] + trans-2-cis,cis,cis-8,11,14-eicosatetraenoyl-CoA [mitochondria] + 4.9017e-08 prot_P30084 [extracellular] + 4.9017e-08 prot_P40939 [extracellular] + 4.9017e-08 prot_Q08426 [extracellular] => 3(S)-hydroxy-dihomo-gamma-linolenoyl-CoA [mitochondria]. (No1), encoded by HADHA and EHHADH and ECHS1.
- 3(S)-hydroxy-dihomo-gamma-linolenoyl-CoA [mitochondria] + NAD+ [mitochondria] + 1.5288e-07 prot_P40939 [extracellular] + 1.5288e-07 prot_Q16836 [extracellular] + 1.5288e-07 prot_Q99714 [extracellular] => 3-oxo-dihomo-gamma-linolenoyl-CoA [mitochondria] + H+ [mitochondria] + NADH [mitochondria]. (No1), encoded by HSD17B10 and HADHA and HADH.
- 3-oxo-dihomo-gamma-linolenoyl-CoA + CoA => acetyl-CoA + gamma-linolenoyl-CoA in the mitochondria. Acetyl Coenzyme A C-Acyltransferase (EC 2.3.1.16, 1.1.1.211), encoded by HADHA and HADHB and ACAA2. Closed in the default model.
- (4Z,7Z,10Z)-hexadecatrienoyl-CoA [mitochondria] + acetyl-CoA [mitochondria] + 0.00019841 prot_P40939 [extracellular] + 0.00019841 prot_P42765 [extracellular] + 0.00019841 prot_P55084 [extracellular] => 3-oxo-(6Z,9Z,12Z)-octadecatrienoyl-CoA [mitochondria] + CoA [mitochondria]. (No1), encoded by HADHA and HADHB and ACAA2.
- 3-oxo-(6Z,9Z,12Z)-octadecatrienoyl-CoA [mitochondria] + H+ [mitochondria] + NADH [mitochondria] + 5.4466e-07 prot_P40939 [extracellular] + 5.4466e-07 prot_Q16836 [extracellular] + 5.4466e-07 prot_Q99714 [extracellular] => 3(S)-hydroxy-(6Z,9Z,12Z)-octadecatrienoyl-CoA [mitochondria] + NAD+ [mitochondria]. (reversible) (No1), encoded by HSD17B10 and HADHA and HADH.
- 3(S)-hydroxy-(6Z,9Z,12Z)-octadecatrienoyl-CoA [mitochondria] + NAD+ [mitochondria] + 1.5288e-07 prot_P40939 [extracellular] + 1.5288e-07 prot_Q16836 [extracellular] + 1.5288e-07 prot_Q99714 [extracellular] => 3-oxo-(6Z,9Z,12Z)-octadecatrienoyl-CoA [mitochondria] + H+ [mitochondria] + NADH [mitochondria]. (No1), encoded by HSD17B10 and HADHA and HADH.
- 3-oxo-(6Z,9Z,12Z)-octadecatrienoyl-CoA [mitochondria] + CoA [mitochondria] + 1.8769e-05 prot_P40939 [extracellular] + 1.8769e-05 prot_P42765 [extracellular] + 1.8769e-05 prot_P55084 [extracellular] => (4Z,7Z,10Z)-hexadecatrienoyl-CoA [mitochondria] + acetyl-CoA [mitochondria]. (reversible) (No1), encoded by HADHA and HADHB and ACAA2.
- (4Z,7Z,10Z)-hexadecatrienoyl-CoA + O2 => pmet_HMR_3456 in the mitochondria. (arm), encoded by ACADVL or ACADL or ACADM or ACAD9.
- 6.825e-06 prot_P49748 [extracellular] + pmet_HMR_3456 [mitochondria] => (2E,4Z,7Z,10Z)-hexadecatetraenoyl-CoA [mitochondria] + H2O2 [mitochondria]. (No1), encoded by ACADVL.
- (2E,4Z,7Z,10Z)-hexadecatetraenoyl-CoA + H+ + NADPH => pmet_HMR_3457 in the mitochondria. (arm), encoded by DECR1 or DECR2 or ENSG00000274296.
- 2.924e-05 prot_Q16698 [extracellular] + pmet_HMR_3457 [mitochondria] => (3Z,7Z,10Z)-hexadecatrienoyl-CoA [mitochondria] + NADP+ [mitochondria]. (No1), encoded by DECR1.
- (3Z,7Z,10Z)-hexadecatrienoyl-CoA => pmet_HMR_3458 in the mitochondria. (arm), encoded by ECI1 or ECI2.
- 1.0175e-05 prot_P42126 [extracellular] + pmet_HMR_3458 [mitochondria] => trans,cis,cis-2,7,10-hexadecatrienoyl-CoA [mitochondria]. (No1), encoded by ECI1.
- 1.0175e-05 prot_O75521 [extracellular] + pmet_HMR_3458 [mitochondria] => trans,cis,cis-2,7,10-hexadecatrienoyl-CoA [mitochondria]. (No2), encoded by ECI2.
- (3Z,7Z,10Z)-hexadecatrienoyl-CoA + NADP+ => pmet_HMR_3457_REV in the mitochondria. (reversible) (arm), encoded by DECR1 or DECR2 or ENSG00000274296.
- 6.4094e-05 prot_Q16698 [extracellular] + pmet_HMR_3457_REV [mitochondria] => (2E,4Z,7Z,10Z)-hexadecatetraenoyl-CoA [mitochondria] + H+ [mitochondria] + NADPH [mitochondria]. (reversible) (No1), encoded by DECR1.
- 6.4094e-05 prot_Q9NUI1 [extracellular] + pmet_HMR_3457_REV [mitochondria] => (2E,4Z,7Z,10Z)-hexadecatetraenoyl-CoA [mitochondria] + H+ [mitochondria] + NADPH [mitochondria]. (reversible) (No2), encoded by DECR2.
- 2.924e-05 prot_Q9NUI1 [extracellular] + pmet_HMR_3457 [mitochondria] => (3Z,7Z,10Z)-hexadecatrienoyl-CoA [mitochondria] + NADP+ [mitochondria]. (No2), encoded by DECR2.
- 0.00012346 prot_P28330 [extracellular] + pmet_HMR_3456 [mitochondria] => (2E,4Z,7Z,10Z)-hexadecatetraenoyl-CoA [mitochondria] + H2O2 [mitochondria]. (No2), encoded by ACADL.
- 1.4468e-05 prot_P11310 [extracellular] + pmet_HMR_3456 [mitochondria] => (2E,4Z,7Z,10Z)-hexadecatetraenoyl-CoA [mitochondria] + H2O2 [mitochondria]. (No3), encoded by ACADM.
- 2.8637e-08 prot_Q9H845 [extracellular] + pmet_HMR_3456 [mitochondria] => (2E,4Z,7Z,10Z)-hexadecatetraenoyl-CoA [mitochondria] + H2O2 [mitochondria]. (No4), encoded by ACAD9.
- FAD + gamma-linolenoyl-CoA => pmet_HMR_3452 in the mitochondria. (arm), encoded by ACADVL or ACADL or ACADM or ACAD9.
- 6.825e-06 prot_P49748 [extracellular] + pmet_HMR_3452 [mitochondria] => (2E,6Z,9Z,12Z)-octadecatetraenoyl-CoA [mitochondria] + FADH2 [mitochondria]. (No1), encoded by ACADVL.
- (2E,6Z,9Z,12Z)-octadecatetraenoyl-CoA [mitochondria] + H2O [mitochondria] + 4.9017e-08 prot_P30084 [extracellular] + 4.9017e-08 prot_P40939 [extracellular] + 4.9017e-08 prot_Q08426 [extracellular] => 3(S)-hydroxy-(6Z,9Z,12Z)-octadecatrienoyl-CoA [mitochondria]. (No1), encoded by HADHA and EHHADH and ECHS1.
- 0.00012346 prot_P28330 [extracellular] + pmet_HMR_3452 [mitochondria] => (2E,6Z,9Z,12Z)-octadecatetraenoyl-CoA [mitochondria] + FADH2 [mitochondria]. (No2), encoded by ACADL.
- 1.4468e-05 prot_P11310 [extracellular] + pmet_HMR_3452 [mitochondria] => (2E,6Z,9Z,12Z)-octadecatetraenoyl-CoA [mitochondria] + FADH2 [mitochondria]. (No3), encoded by ACADM.
- 2.8637e-08 prot_Q9H845 [extracellular] + pmet_HMR_3452 [mitochondria] => (2E,6Z,9Z,12Z)-octadecatetraenoyl-CoA [mitochondria] + FADH2 [mitochondria]. (No4), encoded by ACAD9.
- 1.0175e-05 prot_P42126 [extracellular] + pmet_HMR_3447 [mitochondria] => trans-2-cis,cis,cis-8,11,14-eicosatetraenoyl-CoA [mitochondria]. (No2), encoded by ECI1.
- 1.0175e-05 prot_O75521 [extracellular] + pmet_HMR_3447 [mitochondria] => trans-2-cis,cis,cis-8,11,14-eicosatetraenoyl-CoA [mitochondria]. (No3), encoded by ECI2.
- pmet_HMR_3446 [mitochondria] + 2.924e-05 prot_Q9NUI1 [extracellular] => NADP+ [mitochondria] + trans-3-cis-8,11,14-eicosatetraenoyl-CoA [mitochondria]. (No2), encoded by DECR2.
- pmet_HMR_3444 [mitochondria] + 0.00012346 prot_P28330 [extracellular] => 2-trans-cis,cis,cis,cis-4,8,11,14-eicosapentaenoyl-CoA [mitochondria] + FADH2 [mitochondria]. (No2), encoded by ACADL.
- 1.4468e-05 prot_P11310 [extracellular] + pmet_HMR_3444 [mitochondria] => 2-trans-cis,cis,cis,cis-4,8,11,14-eicosapentaenoyl-CoA [mitochondria] + FADH2 [mitochondria]. (No3), encoded by ACADM.
- 2.8637e-08 prot_Q9H845 [extracellular] + pmet_HMR_3444 [mitochondria] => 2-trans-cis,cis,cis,cis-4,8,11,14-eicosapentaenoyl-CoA [mitochondria] + FADH2 [mitochondria]. (No4), encoded by ACAD9.
- dihomo-gamma-linolenoyl-CoA + FAD => pmet_HMR_3448 in the mitochondria. (arm), encoded by ACADVL or ACADL or ACADM or ACAD9.
- 6.825e-06 prot_P49748 [extracellular] + pmet_HMR_3448 [mitochondria] => FADH2 [mitochondria] + trans-2-cis,cis,cis-8,11,14-eicosatetraenoyl-CoA [mitochondria]. (No1), encoded by ACADVL.
- 0.00012346 prot_P28330 [extracellular] + pmet_HMR_3448 [mitochondria] => FADH2 [mitochondria] + trans-2-cis,cis,cis-8,11,14-eicosatetraenoyl-CoA [mitochondria]. (No2), encoded by ACADL.
- 1.4468e-05 prot_P11310 [extracellular] + pmet_HMR_3448 [mitochondria] => FADH2 [mitochondria] + trans-2-cis,cis,cis-8,11,14-eicosatetraenoyl-CoA [mitochondria]. (No3), encoded by ACADM.
- 2.8637e-08 prot_Q9H845 [extracellular] + pmet_HMR_3448 [mitochondria] => FADH2 [mitochondria] + trans-2-cis,cis,cis-8,11,14-eicosatetraenoyl-CoA [mitochondria]. (No4), encoded by ACAD9.
- arachidonyl-CoA + O2 => pmet_HMR_3459 in the peroxisome. (arm), encoded by ACOX3 or ACOX1.
- 12.8601 prot_O15254 [extracellular] + pmet_HMR_3459 [peroxisome] => 2-trans-cis,cis,cis,cis-4,8,11,14-eicosapentaenoyl-CoA [peroxisome] + H2O2 [peroxisome]. (No1), encoded by ACOX3.
- 2-trans-cis,cis,cis,cis-4,8,11,14-eicosapentaenoyl-CoA [peroxisome] + 1.5288e-07 prot_P40939 [extracellular] + 1.5288e-07 prot_Q08426 [extracellular] + 1.5288e-07 prot_O75521 [extracellular] + 1.5288e-07 prot_P42126 [extracellular] => trans-3-cis-5,8,11,14-eicosapentaenoyl-CoA [peroxisome]. (No1), encoded by HADHA and EHHADH and ECI1 and ECI2.
- 2-trans-cis,cis,cis,cis-4,8,11,14-eicosapentaenoyl-CoA + H+ + NADPH => pmet_HMR_3461 in the peroxisome. (arm), encoded by DECR1 or DECR2 or ENSG00000274296.
- 2.924e-05 prot_Q16698 [extracellular] + pmet_HMR_3461 [peroxisome] => NADP+ [peroxisome] + trans-3-cis-8,11,14-eicosatetraenoyl-CoA [peroxisome]. (No1), encoded by DECR1.
- trans-3-cis-8,11,14-eicosatetraenoyl-CoA [peroxisome] + 1.5288e-07 prot_P40939 [extracellular] + 1.5288e-07 prot_Q08426 [extracellular] + 1.5288e-07 prot_O75521 [extracellular] + 1.5288e-07 prot_P42126 [extracellular] => trans-2-cis,cis,cis-8,11,14-eicosatetraenoyl-CoA [peroxisome]. (No1), encoded by HADHA and EHHADH and ECI1 and ECI2.
- H2O [peroxisome] + trans-2-cis,cis,cis-8,11,14-eicosatetraenoyl-CoA [peroxisome] + 1.5288e-07 prot_P40939 [extracellular] + 1.5288e-07 prot_Q08426 [extracellular] + 1.5288e-07 prot_O75521 [extracellular] + 1.5288e-07 prot_P42126 [extracellular] => 3(S)-hydroxy-dihomo-gamma-linolenoyl-CoA [peroxisome]. (No1), encoded by HADHA and EHHADH and ECI1 and ECI2.
- 3(S)-hydroxy-dihomo-gamma-linolenoyl-CoA [peroxisome] + NAD+ [peroxisome] + 1.5288e-07 prot_Q08426 [extracellular] + 1.5288e-07 prot_P09110 [extracellular] + 1.5288e-07 prot_P51659 [extracellular] => 3-oxo-dihomo-gamma-linolenoyl-CoA [peroxisome] + H+ [peroxisome] + NADH [peroxisome]. (No1), encoded by ACAA1 and EHHADH and HSD17B4.
- 3-oxo-dihomo-gamma-linolenoyl-CoA + CoA => acetyl-CoA + gamma-linolenoyl-CoA in the peroxisome. HMR_3465 (EC 2.3.1.16), encoded by ACAA1 and MYO5B. Closed in the default model.
- gamma-linolenoyl-CoA + O2 => pmet_HMR_3466 in the peroxisome. (arm), encoded by ACOX3 or ACOX1.
- 12.8601 prot_O15254 [extracellular] + pmet_HMR_3466 [peroxisome] => (2E,6Z,9Z,12Z)-octadecatetraenoyl-CoA [peroxisome] + H2O2 [peroxisome]. (No1), encoded by ACOX3.
- (2E,6Z,9Z,12Z)-octadecatetraenoyl-CoA [peroxisome] + H2O [peroxisome] + 1.5288e-07 prot_P40939 [extracellular] + 1.5288e-07 prot_Q08426 [extracellular] + 1.5288e-07 prot_O75521 [extracellular] + 1.5288e-07 prot_P42126 [extracellular] => 3(S)-hydroxy-(6Z,9Z,12Z)-octadecatrienoyl-CoA [peroxisome]. (No1), encoded by HADHA and EHHADH and ECI1 and ECI2.
- 12.8601 prot_Q15067 [extracellular] + pmet_HMR_3466 [peroxisome] => (2E,6Z,9Z,12Z)-octadecatetraenoyl-CoA [peroxisome] + H2O2 [peroxisome]. (No2), encoded by ACOX1.
- 2.924e-05 prot_Q9NUI1 [extracellular] + pmet_HMR_3461 [peroxisome] => NADP+ [peroxisome] + trans-3-cis-8,11,14-eicosatetraenoyl-CoA [peroxisome]. (No2), encoded by DECR2.
- 12.8601 prot_Q15067 [extracellular] + pmet_HMR_3459 [peroxisome] => 2-trans-cis,cis,cis,cis-4,8,11,14-eicosapentaenoyl-CoA [peroxisome] + H2O2 [peroxisome]. (No2), encoded by ACOX1.

Genes: HADHA, HADHB, ACAA2, ACAA1, MYO5B, FADS2, FADS1, FADS3, ELOVL5, ELOVL1, ELOVL4, ELOVL3, ELOVL7, ELOVL6, ELOVL2, TECR, TECRL, HSD17B12, HACD3, HIGD2A, HACD1, HACD4, HACD2, ACOX3, ACOX1, EHHADH, ECI1, ECI2, HSD17B4, ACADVL, ACADL, ACADM, ACAD9, DECR1, DECR2, ENSG00000274296, ECH1, ENSG00000282853, ECHS1, HSD17B10, HADH